A KEGG organism pathway
Organism: Pseudobacillus badius (Prokaryotes > Bacteria > Bacilli > Pseudobacillus) (part 3 of 8)
Genes are placed on KEGG's reference pathway by orthology. The organism may not use every step.

## Reaction sequence 23
(3) UTP <=> CTP. ATP + UTP + Ammonia <=> ADP + Orthophosphate + CTP (R00571, EC 6.3.4.2). Catalysed by CTP synthase: K7T73_18880. Alternatively: ATP + UTP + L-Glutamine + H2O <=> ADP + Orthophosphate + CTP + L-Glutamate (R00573, EC 6.3.4.2). Catalysed by CTP synthase: K7T73_18880.
(4) CTP <=> CDP. ATP + CDP <=> ADP + CTP (R00570, EC 2.7.4.6). Catalysed by nucleoside-diphosphate kinase: ndk.

## Reaction sequence 24
(1) L-Aspartate <=> Iminoaspartate. L-Aspartate + Oxygen <=> Iminoaspartate + Hydrogen peroxide (R00481, EC 1.4.3.16). Catalysed by L-aspartate oxidase: nadB (K7T73_13940).
(2) Iminoaspartate <=> Quinolinate. Quinolinate + 2 H2O + Orthophosphate <=> Iminoaspartate + Glycerone phosphate (R04292, EC 2.5.1.72). Catalysed by quinolinate synthase: nadA (K7T73_13930).
(3) Quinolinate <=> Nicotinate D-ribonucleotide. Nicotinate D-ribonucleotide + Diphosphate + CO2 <=> Quinolinate + 5-Phospho-alpha-D-ribose 1-diphosphate (R03348, EC 2.4.2.19). Catalysed by nicotinate-nucleotide pyrophosphorylase (carboxylating): nadC (K7T73_13935).
(4) Nicotinate D-ribonucleotide <=> Deamino-NAD+. ATP + Nicotinate D-ribonucleotide <=> Diphosphate + Deamino-NAD+ (R03005, EC 2.7.7.18). Catalysed by nicotinate-nucleotide adenylyltransferase: K7T73_13590.
(5) Deamino-NAD+ <=> NAD+. ATP + Deamino-NAD+ + Ammonia <=> AMP + Diphosphate + NAD+ (R00189, EC 6.3.1.5). Catalysed by NAD+ synthase: nadE (K7T73_02210).

## Reaction sequence 25
(1) L-Valine <=> 3-Methyl-2-oxobutanoic acid. Reaction R01214 (K7T73_08410), as in step 5 of reaction sequence 3.
(2) 3-Methyl-2-oxobutanoic acid <=> 2-Dehydropantoate. 5,10-Methylenetetrahydrofolate + 3-Methyl-2-oxobutanoic acid + H2O <=> Tetrahydrofolate + 2-Dehydropantoate (R01226, EC 2.1.2.11). Catalysed by 3-methyl-2-oxobutanoate hydroxymethyltransferase: panB (K7T73_11470).
(3) 2-Dehydropantoate <=> (R)-Pantoate. (R)-Pantoate + NADP+ <=> 2-Dehydropantoate + NADPH + H+ (R02472, EC 1.1.1.169). Catalysed by 2-dehydropantoate 2-reductase: K7T73_05730.
(4) New starting compound: L-Aspartate <=> beta-Alanine. L-Aspartate <=> beta-Alanine + CO2 (R00489, EC 4.1.1.11). Catalysed by aspartate 1-decarboxylase: K7T73_11460.
(5) (R)-Pantoate + beta-Alanine <=> Pantothenate. ATP + (R)-Pantoate + beta-Alanine <=> AMP + Diphosphate + Pantothenate (R02473, EC 6.3.2.1). Catalysed by pantoate--beta-alanine ligase: panC (K7T73_11465).

## Reaction sequence 26
(1) D-Fructose 6-phosphate + D-Glyceraldehyde 3-phosphate <=> D-Erythrose 4-phosphate + D-Xylulose 5-phosphate (R01067, EC 2.2.1.1). Catalysed by transketolase: tkt (K7T73_07185).
(2) D-Erythrose 4-phosphate + D-Fructose 6-phosphate <=> Sedoheptulose 7-phosphate + D-Glyceraldehyde 3-phosphate. Sedoheptulose 7-phosphate + D-Glyceraldehyde 3-phosphate <=> D-Erythrose 4-phosphate + D-Fructose 6-phosphate (R08575, EC 2.2.1.2). Catalysed by transaldolase: fsa (K7T73_18860).
(3) Sedoheptulose 7-phosphate + D-Glyceraldehyde 3-phosphate <=> D-Ribose 5-phosphate + D-Xylulose 5-phosphate (R01641, EC 2.2.1.1). Catalysed by transketolase: tkt.
(4) D-Xylulose 5-phosphate <=> D-Ribulose 5-phosphate. D-Ribulose 5-phosphate <=> D-Xylulose 5-phosphate (R01529, EC 5.1.3.1). Catalysed by ribulose-phosphate 3-epimerase: rpe (K7T73_05995).
(5) D-Ribulose 5-phosphate <=> D-Ribose 5-phosphate. D-Ribose 5-phosphate <=> D-Ribulose 5-phosphate (R01056, EC 5.3.1.6). Catalysed by ribose 5-phosphate isomerase B: rpiB (K7T73_18795).

## Reaction sequence 27
(1) Pantothenate <=> D-4'-Phosphopantothenate. ATP + Pantothenate <=> ADP + D-4'-Phosphopantothenate (R03018, EC 2.7.1.33). Catalysed by type III pantothenate kinase: K7T73_00395.
(2) D-4'-Phosphopantothenate <=> (R)-4'-Phosphopantothenoyl-L-cysteine. CTP + D-4'-Phosphopantothenate + L-Cysteine <=> CMP + Diphosphate + (R)-4'-Phosphopantothenoyl-L-cysteine (R04231, EC 6.3.2.5). Catalysed by phosphopantothenoylcysteine decarboxylase / phosphopantothenate---cysteine ligase: coaBC (K7T73_05950).
(3) (R)-4'-Phosphopantothenoyl-L-cysteine <=> Pantetheine 4'-phosphate. (R)-4'-Phosphopantothenoyl-L-cysteine <=> Pantetheine 4'-phosphate + CO2 (R03269, EC 4.1.1.36). Catalysed by phosphopantothenoylcysteine decarboxylase / phosphopantothenate---cysteine ligase: coaBC.
(4) Pantetheine 4'-phosphate <=> Dephospho-CoA. ATP + Pantetheine 4'-phosphate <=> Diphosphate + Dephospho-CoA (R03035, EC 2.7.7.3). Catalysed by pantetheine-phosphate adenylyltransferase: coaD (K7T73_05685).
(5) Dephospho-CoA <=> CoA. ATP + Dephospho-CoA <=> ADP + CoA (R00130, EC 2.7.1.24). Catalysed by dephospho-CoA kinase: coaE (K7T73_14640).

## Reaction sequence 28
(1) GTP <=> (8S)-3',8-Cyclo-7,8-dihydroguanosine 5'-triphosphate. GTP + S-Adenosyl-L-methionine + Reduced acceptor <=> (8S)-3',8-Cyclo-7,8-dihydroguanosine 5'-triphosphate + 5'-Deoxyadenosine + L-Methionine + Acceptor (R09394, EC 4.1.99.22). Catalysed by GTP 3',8-cyclase: moaA (K7T73_08870).
(2) (8S)-3',8-Cyclo-7,8-dihydroguanosine 5'-triphosphate <=> Precursor Z. (8S)-3',8-Cyclo-7,8-dihydroguanosine 5'-triphosphate + H2O <=> Precursor Z + Diphosphate (R11372, EC 4.6.1.17). Catalysed by cyclic pyranopterin monophosphate synthase: moaC (K7T73_08890).
(3) Precursor Z <=> Molybdopterin. Precursor Z + 2 Thiocarboxy-[sulfur-carrier protein] <=> Molybdopterin + 2 Sulfur-carrier protein (R09395, EC 2.8.1.12). Catalysed by molybdopterin synthase catalytic subunit: K7T73_08885.
(4) Molybdopterin <=> Adenylated molybdopterin. ATP + Molybdopterin <=> Diphosphate + Adenylated molybdopterin (R09726, EC 2.7.7.75). Catalysed by molybdopterin adenylyltransferase: K7T73_08865.
(5) Adenylated molybdopterin <=> Molybdoenzyme molybdenum cofactor. Adenylated molybdopterin + Molybdate <=> Molybdoenzyme molybdenum cofactor + AMP + H2O (R09735, EC 2.10.1.1). Catalysed by molybdopterin molybdotransferase: K7T73_08905.

## Reaction sequence 29
(1) IMP <=> N6-(1,2-Dicarboxyethyl)-AMP. GTP + IMP + L-Aspartate <=> GDP + Orthophosphate + N6-(1,2-Dicarboxyethyl)-AMP (R01135, EC 6.3.4.4). Catalysed by adenylosuccinate synthase: K7T73_19785.
(2) N6-(1,2-Dicarboxyethyl)-AMP <=> AMP. N6-(1,2-Dicarboxyethyl)-AMP <=> Fumarate + AMP (R01083, EC 4.3.2.2). Catalysed by adenylosuccinate lyase: purB.
(3) AMP <=> ADP. ATP + AMP <=> 2 ADP (R00127, EC 2.7.4.3). Catalysed by adenylate kinase: K7T73_00775.
(4) ADP <=> ATP. ATP + NDP <=> ADP + Nucleoside triphosphate (R00331, EC 2.7.4.6). Catalysed by nucleoside-diphosphate kinase: ndk.

## Reaction sequence 30
(1) L-Arginine <=> Agmatine. L-Arginine <=> Agmatine + CO2 (R00566, EC 4.1.1.19). Catalysed by arginine decarboxylase: K7T73_05505.
(2) Agmatine <=> Putrescine. Agmatine + H2O <=> Putrescine + Urea (R01157, EC 3.5.3.11). Catalysed by agmatinase: speB (K7T73_17050), speB (K7T73_18950).
(3) New starting compound: S-Adenosyl-L-methionine <=> S-Adenosylmethioninamine. Reaction R00178 (speD), as in step 2 of reaction sequence 5.
(4) S-Adenosylmethioninamine + Putrescine <=> Spermidine. Reaction R01920 (speE), as in step 3 of reaction sequence 5.

## Reaction sequence 31
(1) Tetrahydrofolate <=> 5,10-Methylenetetrahydrofolate. 5,10-Methylenetetrahydrofolate + Glycine + H2O <=> Tetrahydrofolate + L-Serine (R00945, EC 2.1.2.1). Catalysed by glycine hydroxymethyltransferase: K7T73_18785.
(2) 5,10-Methylenetetrahydrofolate <=> 5,10-Methenyltetrahydrofolate. 5,10-Methylenetetrahydrofolate + NADP+ <=> 5,10-Methenyltetrahydrofolate + NADPH (R01220, EC 1.5.1.5). Catalysed by methylenetetrahydrofolate dehydrogenase (NADP+) / methenyltetrahydrofolate cyclohydrolase: folD (K7T73_12160).
(3) 5,10-Methenyltetrahydrofolate <=> 10-Formyltetrahydrofolate. 5,10-Methenyltetrahydrofolate + H2O <=> 10-Formyltetrahydrofolate + H+ (R01655, EC 3.5.4.9). Catalysed by methylenetetrahydrofolate dehydrogenase (NADP+) / methenyltetrahydrofolate cyclohydrolase: folD.
(4) 10-Formyltetrahydrofolate <=> Tetrahydrofolate. Tetrahydrofolate + Formate + ATP <=> ADP + Orthophosphate + 10-Formyltetrahydrofolate (R00943, EC 6.3.4.3). Catalysed by formate--tetrahydrofolate ligase: K7T73_08260.

## Reaction sequence 32 (genes listed for only part of it)
(1) L-Histidine <=> Urocanate. L-Histidine <=> Urocanate + Ammonia (R01168, EC 4.3.1.3). Catalysed by histidine ammonia-lyase: hutH (K7T73_01245).
(2) Urocanate <=> 4-Imidazolone-5-propanoate. 4-Imidazolone-5-propanoate <=> Urocanate + H2O (R02914, EC 4.2.1.49). Catalysed by urocanate hydratase: hutU (K7T73_01210).
(3) 4-Imidazolone-5-propanoate <=> N-Formimino-L-glutamate. 4-Imidazolone-5-propanoate + H2O <=> N-Formimino-L-glutamate (R02288, EC 3.5.2.7). Catalysed by imidazolonepropionase: hutI (K7T73_01215).
(4) N-Formimino-L-glutamate <=> N-Formyl-L-glutamate. Reaction R02286. No gene is listed for this step.
(5) N-Formyl-L-glutamate <=> L-Glutamate. Reaction R00525. No gene is listed for this step.
* Alternative to steps 4-5: N-Formimino-L-glutamate <=> L-Glutamate. N-Formimino-L-glutamate + H2O <=> L-Glutamate + Formamide (R02285, EC 3.5.3.8). Catalysed by formiminoglutamase: hutG (K7T73_16455).

## Reaction sequence 33
(1) Sulfate <=> Adenylyl sulfate. ATP + Sulfate <=> Diphosphate + Adenylyl sulfate (R00529, EC 2.7.7.4). Catalysed by sulfate adenylyltransferase: sat (K7T73_08085), sat (K7T73_17345).
(2) Adenylyl sulfate <=> 3'-Phosphoadenylyl sulfate. ATP + Adenylyl sulfate <=> ADP + 3'-Phosphoadenylyl sulfate (R00509, EC 2.7.1.25). Catalysed by adenylylsulfate kinase: cysC (K7T73_08090), cysC (K7T73_17340).
(3) 3'-Phosphoadenylyl sulfate <=> Sulfite. Thioredoxin + 3'-Phosphoadenylyl sulfate <=> Thioredoxin disulfide + Sulfite + Adenosine 3',5'-bisphosphate (R02021, EC 1.8.4.8). Catalysed by phosphoadenosine phosphosulfate reductase: K7T73_08080, K7T73_17350.
(4) Sulfite <=> Hydrogen sulfide. Hydrogen sulfide + 3 NADP+ + 3 H2O <=> Sulfite + 3 NADPH + 3 H+ (R00858, EC 1.8.1.2). Catalysed by sulfite reductase (NADPH) flavoprotein alpha-component: K7T73_14510; sulfite reductase (NADPH) hemoprotein beta-component: cysI (K7T73_14505).

## Reaction sequence 34
(1) Glycine + Lipoylprotein <=> [Protein]-S8-aminomethyldihydrolipoyllysine + CO2 (R03425, EC 1.4.4.2). Catalysed by glycine cleavage system P protein (glycine dehydrogenase) subunit 1: gcvPA (K7T73_08170), gcvPA (K7T73_12285); glycine cleavage system P protein (glycine dehydrogenase) subunit 2: gcvPB (K7T73_08175), gcvPB (K7T73_12280).
(2) [Protein]-S8-aminomethyldihydrolipoyllysine + Tetrahydrofolate <=> Dihydrolipoylprotein + 5,10-Methylenetetrahydrofolate + Ammonia (R04125, EC 2.1.2.10). Catalysed by glycine cleavage system T protein (aminomethyltransferase): gcvT (K7T73_12290).
(3) Dihydrolipoylprotein <=> Lipoylprotein. Dihydrolipoylprotein + NAD+ <=> Lipoylprotein + NADH + H+ (R03815, EC 1.8.1.4). Catalysed by dihydrolipoyl dehydrogenase: lpdA.
(4) From the substrate of step 2: Glycine + Tetrahydrofolate <=> Ammonia + 5,10-Methylenetetrahydrofolate. Glycine + Tetrahydrofolate + NAD+ <=> 5,10-Methylenetetrahydrofolate + Ammonia + CO2 + NADH + H+ (R01221, EC 1.4.1.27). Catalysed by glycine cleavage system P protein (glycine dehydrogenase) subunit 1: gcvPA; glycine cleavage system P protein (glycine dehydrogenase) subunit 2: gcvPB; dihydrolipoyl dehydrogenase: lpdA; glycine cleavage system T protein (aminomethyltransferase): gcvT; glycine cleavage system H protein: gcvH (K7T73_16200).

## Reaction sequence 35
(1) 3-Methyl-2-oxobutanoic acid + Acetyl-CoA <=> alpha-Isopropylmalate. alpha-Isopropylmalate + CoA <=> Acetyl-CoA + 3-Methyl-2-oxobutanoic acid + H2O (R01213, EC 2.3.3.13). Catalysed by 2-isopropylmalate synthase: K7T73_03720, K7T73_09605.
(2) alpha-Isopropylmalate => (2R,3S)-3-Isopropylmalate. alpha-Isopropylmalate <=> 2-Isopropylmaleate + H2O (R03968, EC 4.2.1.33). Catalysed by 3-isopropylmalate/(R)-2-methylmalate dehydratase large subunit: leuC (K7T73_03730); 3-isopropylmalate/(R)-2-methylmalate dehydratase small subunit: leuD (K7T73_03735). Then: (2R,3S)-3-Isopropylmalate <=> 2-Isopropylmaleate + H2O (R04001, EC 4.2.1.33). Catalysed by 3-isopropylmalate/(R)-2-methylmalate dehydratase large subunit: leuC; 3-isopropylmalate/(R)-2-methylmalate dehydratase small subunit: leuD.
(3) (2R,3S)-3-Isopropylmalate <=> 4-Methyl-2-oxopentanoate. (2R,3S)-3-Isopropylmalate + NAD+ <=> (2S)-2-Isopropyl-3-oxosuccinate + NADH + H+ (R04426, EC 1.1.1.85). Catalysed by 3-isopropylmalate dehydrogenase: leuB (K7T73_03725). Then: 4-Methyl-2-oxopentanoate + CO2 <=> (2S)-2-Isopropyl-3-oxosuccinate (R01652). Non-enzymatic.

## Reaction sequence 36 (genes listed for only part of it)
(1) Acetyl-CoA <=> Malonyl-CoA. ATP + Acetyl-CoA + HCO3- <=> ADP + Orthophosphate + Malonyl-CoA (R00742, EC 6.4.1.2). Catalysed by acetyl-CoA carboxylase, biotin carboxylase subunit: K7T73_06710, accC (K7T73_12175), K7T73_19400; acetyl-CoA carboxylase carboxyl transferase subunit alpha: accA (K7T73_14710); acetyl-CoA carboxylase carboxyl transferase subunit beta: accD (K7T73_14715); acetyl-CoA carboxylase biotin carboxyl carrier protein: K7T73_06715, accB (K7T73_12180), K7T73_19405.
(2) Malonyl-CoA <=> Malonyl-[acyl-carrier protein]. Malonyl-CoA + Acyl-carrier protein <=> CoA + Malonyl-[acyl-carrier protein] (R01626, EC 2.3.1.39). Catalysed by [acyl-carrier-protein] S-malonyltransferase: fabD (K7T73_06055).
(3) From the substrate of step 1: Acetyl-CoA <=> Acetyl-[acyl-carrier protein]. Reaction R01624. No gene is listed for this step.
(4) Acetyl-[acyl-carrier protein] + Malonyl-[acyl-carrier protein] <=> Acetoacetyl-[acp]. Reaction R04355 (fabF), as in step 1 of reaction sequence 1.
* Alternative to steps 3-4: Acetyl-CoA + Malonyl-[acyl-carrier protein] <=> Acetoacetyl-[acp]. Acetyl-CoA + Malonyl-[acyl-carrier protein] <=> Acetoacetyl-[acp] + CoA + CO2 (R10707, EC 2.3.1.180). Catalysed by 3-oxoacyl-[acyl-carrier-protein] synthase III: K7T73_04035.

## Reaction sequence 37
(1) L-Ornithine <=> L-Glutamate 5-semialdehyde. L-Ornithine + 2-Oxoglutarate <=> L-Glutamate 5-semialdehyde + L-Glutamate (R00667, EC 2.6.1.13). Catalysed by ornithine--oxo-acid transaminase: K7T73_15680.
(2) L-Glutamate 5-semialdehyde <=> (S)-1-Pyrroline-5-carboxylate. L-Glutamate 5-semialdehyde <=> (S)-1-Pyrroline-5-carboxylate + H2O (R03314). Non-enzymatic.
(3) (S)-1-Pyrroline-5-carboxylate <=> L-Proline. L-Proline + NAD+ <=> (S)-1-Pyrroline-5-carboxylate + NADH + H+ (R01248, EC 1.5.1.2). Catalysed by pyrroline-5-carboxylate reductase: proC (K7T73_11965). Alternatively: L-Proline + NADP+ <=> (S)-1-Pyrroline-5-carboxylate + NADPH + H+ (R01251, EC 1.5.1.2). Catalysed by pyrroline-5-carboxylate reductase: proC.
(4) L-Proline <=> (S)-1-Pyrroline-5-carboxylate. L-Proline + Quinone <=> (S)-1-Pyrroline-5-carboxylate + Hydroquinone (R01253, EC 1.5.5.2). Catalysed by proline dehydrogenase: K7T73_02800, K7T73_20675.

## Reaction sequence 38
(1) 5-(2-Hydroxyethyl)-4-methylthiazole <=> 4-Methyl-5-(2-phosphooxyethyl)thiazole. ATP + 5-(2-Hydroxyethyl)-4-methylthiazole <=> ADP + 4-Methyl-5-(2-phosphooxyethyl)thiazole (R04448, EC 2.7.1.50). Catalysed by hydroxyethylthiazole kinase: thiM (K7T73_05150).
(2) New starting compound: 4-Amino-5-hydroxymethyl-2-methylpyrimidine <=> 4-Amino-2-methyl-5-(phosphooxymethyl)pyrimidine. ATP + 4-Amino-5-hydroxymethyl-2-methylpyrimidine <=> ADP + 4-Amino-2-methyl-5-(phosphooxymethyl)pyrimidine (R03471, EC 2.7.1.49). Catalysed by hydroxymethylpyrimidine/phosphomethylpyrimidine kinase: thiD (K7T73_05155).
(3) 4-Amino-2-methyl-5-(phosphooxymethyl)pyrimidine <=> 4-Amino-5-hydroxymethyl-2-methylpyrimidine diphosphate. ATP + 4-Amino-2-methyl-5-(phosphooxymethyl)pyrimidine <=> ADP + 4-Amino-5-hydroxymethyl-2-methylpyrimidine diphosphate (R04509, EC 2.7.4.7). Catalysed by hydroxymethylpyrimidine/phosphomethylpyrimidine kinase: thiD.
(4) 4-Amino-5-hydroxymethyl-2-methylpyrimidine diphosphate + 4-Methyl-5-(2-phosphooxyethyl)thiazole <=> Thiamin monophosphate. 4-Amino-5-hydroxymethyl-2-methylpyrimidine diphosphate + 4-Methyl-5-(2-phosphooxyethyl)thiazole <=> Diphosphate + Thiamin monophosphate (R03223, EC 2.5.1.3). Catalysed by thiamine-phosphate pyrophosphorylase: thiE (K7T73_05160).

## Reaction sequence 39
(1) 3-Phospho-D-glycerate <=> 3-Phosphonooxypyruvate. 3-Phospho-D-glycerate + NAD+ <=> 3-Phosphonooxypyruvate + NADH + H+ (R01513, EC 1.1.1.95). Catalysed by D-3-phosphoglycerate dehydrogenase / 2-oxoglutarate reductase: K7T73_16410, K7T73_18075.
(2) 3-Phosphonooxypyruvate <=> O-Phospho-L-serine. O-Phospho-L-serine + 2-Oxoglutarate <=> 3-Phosphonooxypyruvate + L-Glutamate (R04173, EC 2.6.1.52). Catalysed by phosphoserine aminotransferase: serC (K7T73_18080).
(3) O-Phospho-L-serine <=> L-Serine. O-Phospho-L-serine + H2O <=> L-Serine + Orthophosphate (R00582, EC 3.1.3.3). Catalysed by phosphoserine phosphatase: K7T73_01620.

## Reaction sequence 40
(1) Dimethylallyl diphosphate + Isopentenyl diphosphate <=> Geranyl diphosphate. Dimethylallyl diphosphate + Isopentenyl diphosphate <=> Diphosphate + Geranyl diphosphate (R01658, EC 2.5.1.1). Catalysed by geranylgeranyl diphosphate synthase, type II: K7T73_12145.
(2) Geranyl diphosphate + Isopentenyl diphosphate <=> trans,trans-Farnesyl diphosphate. Geranyl diphosphate + Isopentenyl diphosphate <=> Diphosphate + trans,trans-Farnesyl diphosphate (R02003, EC 2.5.1.10). Catalysed by geranylgeranyl diphosphate synthase, type II: K7T73_12145.
(3) trans,trans-Farnesyl diphosphate + Isopentenyl diphosphate <=> Geranylgeranyl diphosphate. trans,trans-Farnesyl diphosphate + Isopentenyl diphosphate <=> Diphosphate + Geranylgeranyl diphosphate (R02061, EC 2.5.1.29). Catalysed by geranylgeranyl diphosphate synthase, type II: K7T73_12145.

## Reaction sequence 41
(1) L-Glutamate <=> L-Glutamyl 5-phosphate. ATP + L-Glutamate <=> ADP + L-Glutamyl 5-phosphate (R00239, EC 2.7.2.11). Catalysed by glutamate 5-kinase: proB (K7T73_08435).
(2) L-Glutamyl 5-phosphate <=> L-Glutamate 5-semialdehyde. L-Glutamate 5-semialdehyde + Orthophosphate + NADP+ <=> L-Glutamyl 5-phosphate + NADPH + H+ (R03313, EC 1.2.1.41). Catalysed by glutamate-5-semialdehyde dehydrogenase: K7T73_08440.
(3) L-Glutamate 5-semialdehyde <=> (S)-1-Pyrroline-5-carboxylate. L-Glutamate 5-semialdehyde <=> (S)-1-Pyrroline-5-carboxylate + H2O (R03314). Non-enzymatic.
(4) (S)-1-Pyrroline-5-carboxylate <=> L-Proline. Reaction R01251 (proC), as in step 3 of reaction sequence 37.

## Reaction sequence 42
(1) Pyruvate + Thiamin diphosphate => 2-(alpha-Hydroxyethyl)thiamine diphosphate. Pyruvate + Thiamin diphosphate <=> 2-(alpha-Hydroxyethyl)thiamine diphosphate + CO2 (R00014, EC 1.2.4.1, 2.2.1.6). Catalysed by pyruvate dehydrogenase E1 component subunit alpha: pdhA (K7T73_05470), pdhA (K7T73_17295); pyruvate dehydrogenase E1 component subunit beta: K7T73_05475; acetolactate synthase I/II/III large subunit: K7T73_01590, ilvB, K7T73_15850, K7T73_17620, K7T73_19585; acetolactate synthase I/III small subunit: ilvN.
(2) 2-(alpha-Hydroxyethyl)thiamine diphosphate + Enzyme N6-(lipoyl)lysine <=> [Dihydrolipoyllysine-residue acetyltransferase] S-acetyldihydrolipoyllysine + Thiamin diphosphate (R03270, EC 1.2.4.1). Catalysed by pyruvate dehydrogenase E1 component subunit alpha: pdhA; pyruvate dehydrogenase E1 component subunit beta: K7T73_05475.
(3) [Dihydrolipoyllysine-residue acetyltransferase] S-acetyldihydrolipoyllysine => Acetyl-CoA + Enzyme N6-(dihydrolipoyl)lysine. Acetyl-CoA + Enzyme N6-(dihydrolipoyl)lysine <=> CoA + [Dihydrolipoyllysine-residue acetyltransferase] S-acetyldihydrolipoyllysine (R02569, EC 2.3.1.12). Catalysed by pyruvate dehydrogenase E2 component (dihydrolipoyllysine-residue acetyltransferase): K7T73_05480, K7T73_18020.
* Alternative to steps 1-3: Pyruvate <=> Acetyl-CoA. Pyruvate + CoA + NAD+ <=> Acetyl-CoA + CO2 + NADH + H+ (R00209, EC 1.2.1.104). Catalysed by pyruvate dehydrogenase E1 component subunit alpha: pdhA; pyruvate dehydrogenase E1 component subunit beta: K7T73_05475; dihydrolipoyl dehydrogenase: lpdA; pyruvate dehydrogenase E2 component (dihydrolipoyllysine-residue acetyltransferase): K7T73_05480, K7T73_18020. Alternatively: 2 Reduced ferredoxin + Acetyl-CoA + CO2 + 2 H+ <=> 2 Oxidized ferredoxin + Pyruvate + CoA (R01196, EC 1.2.7.11). Catalysed by 2-oxoglutarate/2-oxoacid ferredoxin oxidoreductase subunit alpha: K7T73_06610; 2-oxoglutarate/2-oxoacid ferredoxin oxidoreductase subunit beta: K7T73_06615.
(4) Enzyme N6-(dihydrolipoyl)lysine <=> Enzyme N6-(lipoyl)lysine. Reaction R07618 (lpdA), as in step 6 of reaction sequence 2.

## Reaction sequence 43
(1) Phosphatidylethanolamine <=> Phosphatidyl-N-methylethanolamine. S-Adenosyl-L-methionine + Phosphatidylethanolamine <=> S-Adenosyl-L-homocysteine + Phosphatidyl-N-methylethanolamine (R02056, EC 2.1.1.17). Catalysed by phosphatidylethanolamine/phosphatidyl-N-methylethanolamine N-methyltransferase: K7T73_09220.
(2) Phosphatidyl-N-methylethanolamine <=> Phosphatidyl-N-dimethylethanolamine. S-Adenosyl-L-methionine + Phosphatidyl-N-methylethanolamine <=> S-Adenosyl-L-homocysteine + Phosphatidyl-N-dimethylethanolamine (R03424, EC 2.1.1.71). Catalysed by phosphatidylethanolamine/phosphatidyl-N-methylethanolamine N-methyltransferase: K7T73_09220.
(3) Phosphatidyl-N-dimethylethanolamine <=> Phosphatidylcholine. S-Adenosyl-L-methionine + Phosphatidyl-N-dimethylethanolamine <=> S-Adenosyl-L-homocysteine + Phosphatidylcholine (R01320, EC 2.1.1.71). Catalysed by phosphatidylethanolamine/phosphatidyl-N-methylethanolamine N-methyltransferase: K7T73_09220.

## Reaction sequence 44
(1) Phosphatidate <=> CDP-diacylglycerol. CTP + Phosphatidate <=> Diphosphate + CDP-diacylglycerol (R01799, EC 2.7.7.41). Catalysed by phosphatidate cytidylyltransferase: K7T73_06380.
(2) CDP-diacylglycerol <=> Phosphatidylserine. CDP-diacylglycerol + L-Serine <=> CMP + Phosphatidylserine (R01800, EC 2.7.8.8). Catalysed by CDP-diacylglycerol---serine O-phosphatidyltransferase: pssA (K7T73_13625).
(3) Phosphatidylserine <=> Phosphatidylethanolamine. Phosphatidylserine <=> Phosphatidylethanolamine + CO2 (R02055, EC 4.1.1.65). Catalysed by phosphatidylserine decarboxylase: K7T73_13620.

## Reaction sequence 45
(1) Carbamoyl phosphate + L-Ornithine <=> L-Citrulline. Carbamoyl phosphate + L-Ornithine <=> Orthophosphate + L-Citrulline (R01398, EC 2.1.3.3). Catalysed by ornithine carbamoyltransferase: argF (K7T73_03145).
(2) L-Citrulline + L-Aspartate <=> N-(L-Arginino)succinate. ATP + L-Citrulline + L-Aspartate <=> AMP + Diphosphate + N-(L-Arginino)succinate (R01954, EC 6.3.4.5). Catalysed by argininosuccinate synthase: K7T73_14780.
(3) N-(L-Arginino)succinate <=> L-Arginine + Fumarate. N-(L-Arginino)succinate <=> Fumarate + L-Arginine (R01086, EC 4.3.2.1). Catalysed by argininosuccinate lyase: argH (K7T73_14775).

## Reaction sequence 46
(1) Octanoyl-[acp] <=> [Glycine cleavage system H]-N6-octanoyl-L-lysine. Octanoyl-[acp] + Glycine cleavage system H <=> [Glycine cleavage system H]-N6-octanoyl-L-lysine + Acyl-carrier protein (R12428, EC 2.3.1.181). Catalysed by lipoyl(octanoyl) transferase: K7T73_12270.
(2) [Glycine cleavage system H]-N6-octanoyl-L-lysine <=> Dihydrolipoylprotein. [Glycine cleavage system H]-N6-octanoyl-L-lysine + [Fe-S] cluster scaffold protein carrying a [4Fe-4S]2+ cluster + 2 S-Adenosyl-L-methionine + 2 Reduced [2Fe-2S] ferredoxin + 8 H+ <=> Dihydrolipoylprotein + [Fe-S] cluster scaffold protein + 2 Hydrogen sulfide + 4 Fe2+ + 2 L-Methionine + 2 5'-Deoxyadenosine + 2 Oxidized [2Fe-2S] ferredoxin (R12424, EC 2.8.1.8). Catalysed by lipoyl synthase: lipA (K7T73_16100).
(3) Dihydrolipoylprotein <=> Enzyme N6-(dihydrolipoyl)lysine. Dihydrolipoylprotein + Lipoyl-carrier protein E2 <=> Glycine cleavage system H + Enzyme N6-(dihydrolipoyl)lysine (R12432, EC 2.3.1.204). Catalysed by lipoyl-[GcvH]:protein N-lipoyltransferase: K7T73_19000.

## Reaction sequence 47
(1) L-Serine <=> O-Acetyl-L-serine. L-Serine + Acetyl-CoA <=> O-Acetyl-L-serine + CoA (R00586, EC 2.3.1.30). Catalysed by serine O-acetyltransferase: cysE (K7T73_00560).
(2) O-Acetyl-L-serine + Hydrogen sulfide <=> L-Cysteine. O-Acetyl-L-serine + Hydrogen sulfide <=> L-Cysteine + Acetate (R00897, EC 2.5.1.47). Catalysed by cysteine synthase: cysK (K7T73_00405), cysK (K7T73_15030).

## Reaction sequence 48 (genes listed for only part of it)
(1) Putrescine <=> N-Acetylputrescine. Reaction R01156. No gene is listed for this step.
(2) N-Acetylputrescine <=> N4-Acetylaminobutanal. N-Acetylputrescine + H2O + Oxygen <=> N4-Acetylaminobutanal + Ammonia + Hydrogen peroxide (R04025, EC 1.4.3.4). Catalysed by monoamine oxidase: K7T73_10520.
(3) N4-Acetylaminobutanal <=> 4-Acetamidobutanoate. N4-Acetylaminobutanal + NAD+ + H2O <=> 4-Acetamidobutanoate + NADH + H+ (R05050, EC 1.2.1.3). Catalysed by aldehyde dehydrogenase (NAD+): K7T73_07535, K7T73_17840, K7T73_21160, K7T73_21280.
(4) 4-Acetamidobutanoate <=> 4-Aminobutanoate. Reaction R01987. No gene is listed for this step.

## Reaction sequence 49
(1) Acetyl-CoA <=> Acetyl phosphate. Acetyl-CoA + Orthophosphate <=> CoA + Acetyl phosphate (R00230, EC 2.3.1.8). Catalysed by phosphate acetyltransferase: pta (K7T73_19005); putative phosphotransacetylase: pduL (K7T73_18275).
(2) Acetyl phosphate <=> Acetate. ATP + Acetate <=> ADP + Acetyl phosphate (R00315, EC 2.7.2.1). Catalysed by acetate kinase: K7T73_14810.

## Reaction sequence 50
(1) UDP-N-acetyl-alpha-D-glucosamine <=> UDP-N-acetyl-D-mannosamine (R00420, EC 5.1.3.14). Catalysed by UDP-N-acetylglucosamine 2-epimerase (non-hydrolysing): wecB (K7T73_18775).
(2) UDP-N-acetyl-D-mannosamine <=> UDP-N-acetyl-D-mannosaminouronate. UDP-N-acetyl-D-mannosamine + 2 NAD+ + H2O <=> UDP-N-acetyl-D-mannosaminouronate + 2 NADH + 2 H+ (R03317, EC 1.1.1.336). Catalysed by UDP-N-acetyl-D-mannosaminuronic acid dehydrogenase: K7T73_18565.

## Reaction sequence 51 (genes listed for only part of it)
(1) Palmitoyl-CoA <=> trans-Hexadec-2-enoyl-CoA. Reaction R01279. No gene is listed for this step.
(2) trans-Hexadec-2-enoyl-CoA <=> (S)-3-Hydroxyhexadecanoyl-CoA. (S)-3-Hydroxyhexadecanoyl-CoA <=> trans-Hexadec-2-enoyl-CoA + H2O (R04738, EC 4.2.1.17). Catalysed by enoyl-CoA hydratase: K7T73_17850; enoyl-CoA hydratase: K7T73_14270.
(3) (S)-3-Hydroxyhexadecanoyl-CoA <=> 3-Oxopalmitoyl-CoA. (S)-3-Hydroxyhexadecanoyl-CoA + NAD+ <=> 3-Oxopalmitoyl-CoA + NADH + H+ (R04737, EC 1.1.1.35). Catalysed by 3-hydroxyacyl-CoA dehydrogenase: K7T73_16220.
(4) 3-Oxopalmitoyl-CoA <=> Tetradecanoyl-CoA + Acetyl-CoA. Tetradecanoyl-CoA + Acetyl-CoA <=> CoA + 3-Oxopalmitoyl-CoA (R03991, EC 2.3.1.16). Catalysed by acetyl-CoA acyltransferase: K7T73_07780, K7T73_16215.
(5) Tetradecanoyl-CoA <=> trans-Tetradec-2-enoyl-CoA. Reaction R03990. No gene is listed for this step.
(6) trans-Tetradec-2-enoyl-CoA <=> (S)-3-Hydroxytetradecanoyl-CoA. (S)-3-Hydroxytetradecanoyl-CoA <=> trans-Tetradec-2-enoyl-CoA + H2O (R04740, EC 4.2.1.17). Catalysed by enoyl-CoA hydratase: K7T73_17850; enoyl-CoA hydratase: K7T73_14270.
(7) (S)-3-Hydroxytetradecanoyl-CoA <=> 3-Oxotetradecanoyl-CoA. (S)-3-Hydroxytetradecanoyl-CoA + NAD+ <=> 3-Oxotetradecanoyl-CoA + NADH (R04739, EC 1.1.1.35). Catalysed by 3-hydroxyacyl-CoA dehydrogenase: K7T73_16220.
(8) 3-Oxotetradecanoyl-CoA <=> Lauroyl-CoA + Acetyl-CoA. Lauroyl-CoA + Acetyl-CoA <=> CoA + 3-Oxotetradecanoyl-CoA (R03858, EC 2.3.1.16). Catalysed by acetyl-CoA acyltransferase: K7T73_07780, K7T73_16215.
(9) Lauroyl-CoA <=> 2-trans-Dodecenoyl-CoA. Reaction R03857. No gene is listed for this step.
(10) 2-trans-Dodecenoyl-CoA <=> (S)-3-Hydroxydodecanoyl-CoA. (S)-3-Hydroxydodecanoyl-CoA <=> 2-trans-Dodecenoyl-CoA + H2O (R04170, EC 4.2.1.17). Catalysed by enoyl-CoA hydratase: K7T73_17850; enoyl-CoA hydratase: K7T73_14270.
(11) (S)-3-Hydroxydodecanoyl-CoA <=> 3-Oxododecanoyl-CoA. (S)-3-Hydroxydodecanoyl-CoA + NAD+ <=> 3-Oxododecanoyl-CoA + NADH + H+ (R04741, EC 1.1.1.35). Catalysed by 3-hydroxyacyl-CoA dehydrogenase: K7T73_16220.
(12) 3-Oxododecanoyl-CoA <=> Decanoyl-CoA + Acetyl-CoA. Decanoyl-CoA + Acetyl-CoA <=> CoA + 3-Oxododecanoyl-CoA (R04742, EC 2.3.1.16). Catalysed by acetyl-CoA acyltransferase: K7T73_07780, K7T73_16215.
(13) Decanoyl-CoA <=> trans-Dec-2-enoyl-CoA. Reaction R04754. No gene is listed for this step.

This pathway is Metabolic pathways - Pseudobacillus badius.
KEGG pathway bbad01100
